Lysine metabolism in Saccharomyces cerevisiae S288C
Subsystem of Model Exported from COBRA Toolbox (hongzhonglu/yeast_GEM_multi_omics_analysis), a genome-scale metabolic model of Saccharomyces cerevisiae S288C. It holds 8 reactions and 13 genes.

- 2-oxoadipic acid + L-glutamate <-> 2-oxoglutarate + L-2-aminoadipate in the cytoplasm. 2-aminoadipate transaminase, encoded by YER152C or ARO8 [YGL202W] or BNA3 [YJL060W].
- ATP + H+ + L-2-aminoadipate + NADPH -> AMP + diphosphate + L-allysine + NADP(+) in the cytoplasm. L-aminoadipate-semialdehyde dehydrogenase (NADPH), encoded by LYS2 [YBR115C] and LYS5 [YGL154C].
- H+ + L-allysine + L-glutamate + NADPH -> H2O + L-saccharopine + NADP(+) in the cytoplasm. saccharopine dehydrogenase (NADP, L-glutamate forming), encoded by LYS9 [YNR050C].
- H2O + L-saccharopine + NAD -> 2-oxoglutarate + H+ + L-lysine + NADH in the cytoplasm. saccharopine dehydrogenase (NAD, L-lysine forming), encoded by LYS1 [YIR034C].
- homocitrate <-> but-1-ene-1,2,4-tricarboxylic acid + H2O in the cytoplasm. 2-methylcitrate dehydratase, encoded by LYS4 [YDR234W]. MetaNetX ID curated (PR #220)
- but-1-ene-1,2,4-tricarboxylic acid + H2O <-> homoisocitrate in the cytoplasm. homoacontinate hydratase, encoded by ACO2 [YJL200C] or LYS4 [YDR234W].
- homoisocitrate + NAD -> 2-oxoadipic acid + CO2 + NADH in the cytoplasm. homoisocitrate dehydrogenase, encoded by LYS12 [YIL094C]. model.S(606,430) curated (PR #222)
- S-adenosyl-L-methionine + L-lysine-[histone] <-> H+ + S-adenosyl-L-homocysteine + N6-methyl-L-lysine-[histone] in the cytoplasm. S-Adenosyl-L-methionine:histone-L-lysine N6-methyltransferase, encoded by SET1 [YHR119W] or DOT1 [YDR440W] or SET2 [YJL168C]. added after new annotation (PR #142)